Microbial metabolism in diverse environments - Neisseria meningitidis M04-240196 (serogroup B)
KEGG pathway nmq01120
Organism: Neisseria meningitidis M04-240196 (serogroup B) (Prokaryotes > Bacteria > Betaproteobacteria > Neisseria)
Derived from the reference map by orthology, which does not show that the pathway is active here.
Class: Pathway map

Pentose phosphate pathway (Pentose phosphate cycle) (module M00004, complete in this genome)
1) beta-D-Glucose 6-phosphate <=> D-Glucono-1,5-lactone 6-phosphate. beta-D-Glucose 6-phosphate + NADP+ <=> D-Glucono-1,5-lactone 6-phosphate + NADPH + H+ (R02736, EC 1.1.1.363, 1.1.1.49). Catalysed by glucose-6-phosphate 1-dehydrogenase: zwf (NMBM04240196_0814). Alternatively: beta-D-Glucose 6-phosphate + NAD+ <=> D-Glucono-1,5-lactone 6-phosphate + NADH + H+ (R10907, EC 1.1.1.363). Catalysed by glucose-6-phosphate 1-dehydrogenase: zwf.
2) D-Glucono-1,5-lactone 6-phosphate <=> 6-Phospho-D-gluconate. D-Glucono-1,5-lactone 6-phosphate + H2O <=> 6-Phospho-D-gluconate (R02035, EC 3.1.1.31). Catalysed by 6-phosphogluconolactonase: pgl (NMBM04240196_0815).
3) 6-Phospho-D-gluconate <=> D-Ribulose 5-phosphate. 6-Phospho-D-gluconate + NADP+ <=> D-Ribulose 5-phosphate + CO2 + NADPH + H+ (R01528, EC 1.1.1.44). Catalysed by 6-phosphogluconate dehydrogenase: gnd (NMBM04240196_0016). Alternatively: 6-Phospho-D-gluconate + NAD+ <=> D-Ribulose 5-phosphate + CO2 + NADH + H+ (R10221, EC 1.1.1.343). Catalysed by 6-phosphogluconate dehydrogenase: gnd.
4) D-Ribulose 5-phosphate <=> D-Xylulose 5-phosphate (R01529, EC 5.1.3.1). Catalysed by ribulose-phosphate 3-epimerase: rpe (NMBM04240196_0959).
5) From the product of step 3: D-Ribulose 5-phosphate <=> D-Ribose 5-phosphate. D-Ribose 5-phosphate <=> D-Ribulose 5-phosphate (R01056, EC 5.3.1.6). Catalysed by ribose 5-phosphate isomerase A: rpiA (NMBM04240196_0709).
6) D-Ribose 5-phosphate + D-Xylulose 5-phosphate <=> Sedoheptulose 7-phosphate + D-Glyceraldehyde 3-phosphate. Sedoheptulose 7-phosphate + D-Glyceraldehyde 3-phosphate <=> D-Ribose 5-phosphate + D-Xylulose 5-phosphate (R01641, EC 2.2.1.1). Catalysed by transketolase: tkt (NMBM04240196_0759).
7) Sedoheptulose 7-phosphate + D-Glyceraldehyde 3-phosphate <=> D-Erythrose 4-phosphate + D-Fructose 6-phosphate (R08575, EC 2.2.1.2). Catalysed by transaldolase: tal (NMBM04240196_0358).
8) D-Erythrose 4-phosphate + D-Xylulose 5-phosphate <=> D-Fructose 6-phosphate + D-Glyceraldehyde 3-phosphate. D-Fructose 6-phosphate + D-Glyceraldehyde 3-phosphate <=> D-Erythrose 4-phosphate + D-Xylulose 5-phosphate (R01067, EC 2.2.1.1). Catalysed by transketolase: tkt.
9) D-Fructose 6-phosphate <=> alpha-D-Glucose 6-phosphate. alpha-D-Glucose 6-phosphate <=> D-Fructose 6-phosphate (R13199, EC 5.3.1.9). Catalysed by glucose-6-phosphate isomerase: NMBM04240196_0342, pgi (NMBM04240196_0818).
10) alpha-D-Glucose 6-phosphate <=> beta-D-Glucose 6-phosphate (R02739, EC 5.3.1.9). Catalysed by glucose-6-phosphate isomerase: NMBM04240196_0342, pgi.

Methylcitrate cycle (module M00982, complete in this genome)
1) Oxaloacetate + Propanoyl-CoA <=> 2-Methylcitrate. 2-Methylcitrate + CoA <=> Propanoyl-CoA + Oxaloacetate + H2O (R00931, EC 2.3.3.5). Catalysed by 2-methylcitrate synthase: prpC (NMBM04240196_0438).
2) 2-Methylcitrate <=> 2-Methyl-trans-aconitate. 2-Methylcitrate <=> 2-Methyl-trans-aconitate + H2O (R11263, EC 4.2.1.117). Catalysed by 2-methylcitrate dehydratase (2-methyl-trans-aconitate forming): acnD (NMBM04240196_0440).
3) 2-Methyl-trans-aconitate <=> (Z)-But-2-ene-1,2,3-tricarboxylate (R11264, EC 5.3.3.-). Catalysed by 2-methylaconitate isomerase: prpF (NMBM04240196_0441).
4) (Z)-But-2-ene-1,2,3-tricarboxylate <=> (2S,3R)-3-Hydroxybutane-1,2,3-tricarboxylate. (2S,3R)-3-Hydroxybutane-1,2,3-tricarboxylate <=> (Z)-But-2-ene-1,2,3-tricarboxylate + H2O (R04425, EC 4.2.1.99). Catalysed by aconitate hydratase 2 / 2-methylisocitrate dehydratase: acnB (NMBM04240196_0657).
5) (2S,3R)-3-Hydroxybutane-1,2,3-tricarboxylate <=> Succinate. (2S,3R)-3-Hydroxybutane-1,2,3-tricarboxylate <=> Pyruvate + Succinate (R00409, EC 4.1.3.30). Catalysed by methylisocitrate lyase: prpB (NMBM04240196_0437).
6) Succinate <=> Fumarate. Quinone + Succinate <=> Hydroquinone + Fumarate (R02164, EC 1.3.5.1). Catalysed by succinate dehydrogenase flavoprotein subunit: sdhA (NMBM04240196_1211); succinate dehydrogenase iron-sulfur subunit: sdhB (NMBM04240196_1210); succinate dehydrogenase cytochrome b subunit: sdhC (NMBM04240196_1213); succinate dehydrogenase membrane anchor subunit: sdhD (NMBM04240196_1212).
7) Fumarate <=> (S)-Malate. (S)-Malate <=> Fumarate + H2O (R01082, EC 4.2.1.2). Catalysed by fumarate hydratase, class I: fumB (NMBM04240196_0612); fumarate hydratase, class II: fumC (NMBM04240196_0758).
8) (S)-Malate <=> Oxaloacetate. (S)-Malate + Quinone <=> Oxaloacetate + Hydroquinone (R00361, EC 1.1.5.4). Catalysed by malate dehydrogenase (quinone): mqo (NMBM04240196_2039).

Entner-Doudoroff pathway, glucose-6P => glyceraldehyde-3P + pyruvate (module M00008, complete in this genome)
1) beta-D-Glucose 6-phosphate <=> D-Glucono-1,5-lactone 6-phosphate. Reaction R02736 (zwf), as in step 1 of module M00004.
2) D-Glucono-1,5-lactone 6-phosphate <=> 6-Phospho-D-gluconate. Reaction R02035 (pgl), as in step 2 of module M00004.
3) 6-Phospho-D-gluconate <=> 2-Dehydro-3-deoxy-6-phospho-D-gluconate. 6-Phospho-D-gluconate <=> 2-Dehydro-3-deoxy-6-phospho-D-gluconate + H2O (R02036, EC 4.2.1.12). Catalysed by phosphogluconate dehydratase: edd (NMBM04240196_0813).
4) 2-Dehydro-3-deoxy-6-phospho-D-gluconate <=> D-Glyceraldehyde 3-phosphate + Pyruvate (R05605, EC 4.1.2.14). Catalysed by 2-dehydro-3-deoxyphosphogluconate aldolase / (4S)-4-hydroxy-2-oxoglutarate aldolase: eda (NMBM04240196_0812).

Phosphate acetyltransferase-acetate kinase pathway, acetyl-CoA => acetate (module M00579, complete in this genome)
1) Acetyl-CoA <=> Acetyl phosphate. Acetyl-CoA + Orthophosphate <=> CoA + Acetyl phosphate (R00230, EC 2.3.1.8). Catalysed by phosphate acetyltransferase: pta (NMBM04240196_1535).
2) Acetyl phosphate <=> Acetate. ATP + Acetate <=> ADP + Acetyl phosphate (R00315, EC 2.7.2.1). Catalysed by acetate kinase: ackA (NMBM04240196_0442), NMBM04240196_0702.

Reductive pentose phosphate cycle (Calvin cycle) (module M00165, partly present)
1) CO2 + D-Ribulose 1,5-bisphosphate <=> 3-Phospho-D-glycerate. Reaction R00024. No gene is listed for this step.
2) 3-Phospho-D-glycerate <=> 3-Phospho-D-glyceroyl phosphate. ATP + 3-Phospho-D-glycerate <=> ADP + 3-Phospho-D-glyceroyl phosphate (R01512, EC 2.7.2.3). Catalysed by phosphoglycerate kinase: pgk (NMBM04240196_0010).
3) 3-Phospho-D-glyceroyl phosphate <=> D-Glyceraldehyde 3-phosphate. D-Glyceraldehyde 3-phosphate + Orthophosphate + NAD+ <=> 3-Phospho-D-glyceroyl phosphate + NADH + H+ (R01061, EC 1.2.1.12). Catalysed by glyceraldehyde 3-phosphate dehydrogenase (phosphorylating): NMBM04240196_0212, gap (NMBM04240196_2094).
4) D-Glyceraldehyde 3-phosphate <=> Glycerone phosphate (R01015, EC 5.3.1.1). Catalysed by triosephosphate isomerase (TIM): tpiA (NMBM04240196_1824).
5) D-Glyceraldehyde 3-phosphate + Glycerone phosphate <=> D-Fructose 1,6-bisphosphate. D-Fructose 1,6-bisphosphate <=> Glycerone phosphate + D-Glyceraldehyde 3-phosphate (R01068, EC 4.1.2.13). Catalysed by fructose-bisphosphate aldolase, class II: fba (NMBM04240196_1807).
6) D-Fructose 1,6-bisphosphate <=> D-Fructose 6-phosphate. D-Fructose 1,6-bisphosphate + H2O <=> D-Fructose 6-phosphate + Orthophosphate (R00762, EC 3.1.3.11). Catalysed by fructose-1,6-bisphosphatase I: fbp (NMBM04240196_1103).
7) D-Fructose 6-phosphate + D-Glyceraldehyde 3-phosphate <=> D-Erythrose 4-phosphate + D-Xylulose 5-phosphate. Reaction R01067 (tkt), as in step 8 of module M00004.
8) D-Erythrose 4-phosphate + Glycerone phosphate <=> Sedoheptulose 1,7-bisphosphate. Sedoheptulose 1,7-bisphosphate <=> Glycerone phosphate + D-Erythrose 4-phosphate (R01829, EC 4.1.2.13). Catalysed by fructose-bisphosphate aldolase, class II: fba.
9) From the product of step 7: D-Erythrose 4-phosphate + D-Fructose 6-phosphate <=> Sedoheptulose 7-phosphate + D-Glyceraldehyde 3-phosphate. Reaction R08575 (tal), as in step 7 of module M00004.
10) From the product of step 8: Sedoheptulose 1,7-bisphosphate <=> Sedoheptulose 7-phosphate. Reaction R01845. No gene is listed for this step.
11) Sedoheptulose 7-phosphate + D-Glyceraldehyde 3-phosphate <=> D-Ribose 5-phosphate + D-Xylulose 5-phosphate. Reaction R01641 (tkt), as in step 6 of module M00004.
12) D-Ribose 5-phosphate <=> D-Ribulose 5-phosphate. Reaction R01056 (rpiA), as in step 5 of module M00004.
13) From the product of step 11: D-Xylulose 5-phosphate <=> D-Ribulose 5-phosphate. Reaction R01529 (rpe), as in step 4 of module M00004.
14) D-Ribulose 5-phosphate <=> D-Ribulose 1,5-bisphosphate. Reaction R01523. No gene is listed for this step.

Reductive citrate cycle (Arnon-Buchanan cycle) (module M00173, partly present)
1) Acetyl-CoA <=> Pyruvate. Reaction R01196 or R10866. No gene is listed for this step.
2) Pyruvate <=> Phosphoenolpyruvate. ATP + Pyruvate + H2O <=> AMP + Phosphoenolpyruvate + Orthophosphate (R00199, EC 2.7.9.2). Catalysed by pyruvate, water dikinase: ppsA (NMBM04240196_1548).
3) Phosphoenolpyruvate <=> Oxaloacetate. Orthophosphate + Oxaloacetate <=> H2O + Phosphoenolpyruvate + CO2 (R00345, EC 4.1.1.31). Catalysed by phosphoenolpyruvate carboxylase: ppc (NMBM04240196_2003).
4) Oxaloacetate <=> (S)-Malate. Reaction R00342. No gene is listed for this step.
5) (S)-Malate <=> Fumarate. Reaction R01082 (fumB, fumC), as in step 7 of module M00982.
6) Fumarate <=> Succinate. Reaction R02164 (sdhA, sdhB, sdhC, sdhD), as in step 6 of module M00982.
7) Succinate <=> Succinyl-CoA. ATP + Succinate + CoA <=> ADP + Orthophosphate + Succinyl-CoA (R00405, EC 6.2.1.5). Catalysed by succinyl-CoA synthetase alpha subunit: sucD (NMBM04240196_1202); succinyl-CoA synthetase beta subunit: sucC (NMBM04240196_1203).
8) Succinyl-CoA <=> 2-Oxoglutarate. Reaction R01197. No gene is listed for this step.
9) 2-Oxoglutarate <=> Isocitrate. Isocitrate + NADP+ <=> 2-Oxoglutarate + CO2 + NADPH + H+ (R00267, EC 1.1.1.42). Catalysed by isocitrate dehydrogenase: NMBM04240196_1240.
10) Isocitrate <=> cis-Aconitate. Isocitrate <=> cis-Aconitate + H2O (R01900, EC 4.2.1.3). Catalysed by aconitate hydratase 2 / 2-methylisocitrate dehydratase: acnB.
11) cis-Aconitate <=> Citrate. Citrate <=> cis-Aconitate + H2O (R01325, EC 4.2.1.3). Catalysed by aconitate hydratase 2 / 2-methylisocitrate dehydratase: acnB.
12) Citrate <=> (3S)-Citryl-CoA. Reaction R01322. No gene is listed for this step.
13) (3S)-Citryl-CoA <=> Oxaloacetate + Acetyl-CoA. Reaction R00354. No gene is listed for this step.

Assimilatory sulfate reduction, sulfate => H2S (module M00176, partly present)
1) Sulfate <=> Adenylyl sulfate. ATP + Sulfate <=> Diphosphate + Adenylyl sulfate (R00529, EC 2.7.7.4). Catalysed by sulfate adenylyltransferase subunit 1: cysN (NMBM04240196_1010); sulfate adenylyltransferase subunit 2: cysD (NMBM04240196_1009).
2) Adenylyl sulfate <=> 3'-Phosphoadenylyl sulfate. Reaction R00509. No gene is listed for this step.
3) 3'-Phosphoadenylyl sulfate <=> Sulfite. Thioredoxin + 3'-Phosphoadenylyl sulfate <=> Thioredoxin disulfide + Sulfite + Adenosine 3',5'-bisphosphate (R02021, EC 1.8.4.8). Catalysed by phosphoadenosine phosphosulfate reductase: cysH (NMBM04240196_1008).
4) Sulfite <=> Hydrogen sulfide. Hydrogen sulfide + 3 NADP+ + 3 H2O <=> Sulfite + 3 NADPH + 3 H+ (R00858, EC 1.8.1.2). Catalysed by sulfite reductase (NADPH) flavoprotein alpha-component: cysJ (NMBM04240196_1011); sulfite reductase (NADPH) hemoprotein beta-component: cysI (NMBM04240196_1012).

Further reactions
Acetyl-CoA <=> Malonyl-CoA. ATP + Acetyl-CoA + HCO3- <=> ADP + Orthophosphate + Malonyl-CoA (R00742, EC 6.4.1.2). Catalysed by acetyl-CoA carboxylase, biotin carboxylase subunit: accC (NMBM04240196_1800); acetyl-CoA carboxylase carboxyl transferase subunit alpha: accA (NMBM04240196_1023); acetyl-CoA carboxylase carboxyl transferase subunit beta: accD (NMBM04240196_1488); acetyl-CoA carboxylase biotin carboxyl carrier protein: accB (NMBM04240196_1799).
2-Hydroxymuconate <=> gamma-Oxalocrotonate (R03966, EC 5.3.2.6). Catalysed by 4-oxalocrotonate tautomerase: NMBM04240196_0735.
2-Hydroxy-5-methyl-cis,cis-muconate <=> 2-Oxo-5-methyl-cis-muconate (R05389, EC 5.3.2.6). Catalysed by 4-oxalocrotonate tautomerase: NMBM04240196_0735.
Oxaloacetate + Acetyl-CoA <=> Citrate. Citrate + CoA <=> Acetyl-CoA + H2O + Oxaloacetate (R00351, EC 2.3.3.1, 2.3.3.5). Catalysed by citrate synthase: gltA (NMBM04240196_1208); 2-methylcitrate synthase: prpC.
Isocitrate <=> Oxalosuccinate. Isocitrate + NADP+ <=> Oxalosuccinate + NADPH + H+ (R01899, EC 1.1.1.42). Catalysed by isocitrate dehydrogenase: NMBM04240196_1240.
Oxalosuccinate <=> 2-Oxoglutarate. Oxalosuccinate <=> 2-Oxoglutarate + CO2 (R00268, EC 1.1.1.42). Catalysed by isocitrate dehydrogenase: NMBM04240196_1240.
2-Oxoglutarate <=> L-Glutamate. L-Glutamate + NADP+ + H2O <=> 2-Oxoglutarate + Ammonia + NADPH + H+ (R00248, EC 1.4.1.4). Catalysed by glutamate dehydrogenase (NADP+): gdhA (NMBM04240196_0525).
5-Oxopentanoate <=> Glutarate. 5-Oxopentanoate + NAD+ + H2O <=> Glutarate + NADH + H+ (R02401, EC 1.2.1.20). Catalysed by succinate-semialdehyde dehydrogenase / glutarate-semialdehyde dehydrogenase: NMBM04240196_0725.
Glycine <=> L-Serine. 5,10-Methylenetetrahydrofolate + Glycine + H2O <=> Tetrahydrofolate + L-Serine (R00945, EC 2.1.2.1). Catalysed by glycine hydroxymethyltransferase: glyA (NMBM04240196_1106).
Hydroxypyruvate <=> D-Glycerate. D-Glycerate + NAD+ <=> Hydroxypyruvate + NADH + H+ (R01388, EC 1.1.1.29). Catalysed by glycerate dehydrogenase: hprA (NMBM04240196_0025).
D-Glycerate <=> 2-Phospho-D-glycerate. D-Glycerate + ATP <=> 2-Phospho-D-glycerate + ADP (R08572, EC 2.7.1.165). Catalysed by glycerate 2-kinase: glxK (NMBM04240196_0932).
2-Phospho-D-glycerate <=> Phosphoenolpyruvate. 2-Phospho-D-glycerate <=> Phosphoenolpyruvate + H2O (R00658, EC 4.2.1.11). Catalysed by enolase 1/2/3: eno (NMBM04240196_0916).
Formate + Tetrahydrofolate <=> 10-Formyltetrahydrofolate. Tetrahydrofolate + Formate + ATP <=> ADP + Orthophosphate + 10-Formyltetrahydrofolate (R00943, EC 6.3.4.3). Catalysed by formate--tetrahydrofolate ligase: fhs (NMBM04240196_1780).
10-Formyltetrahydrofolate <=> 5,10-Methenyltetrahydrofolate. 5,10-Methenyltetrahydrofolate + H2O <=> 10-Formyltetrahydrofolate + H+ (R01655, EC 3.5.4.9). Catalysed by methylenetetrahydrofolate dehydrogenase (NADP+) / methenyltetrahydrofolate cyclohydrolase: folD (NMBM04240196_2020).
5,10-Methenyltetrahydrofolate <=> 5,10-Methylenetetrahydrofolate. 5,10-Methylenetetrahydrofolate + NADP+ <=> 5,10-Methenyltetrahydrofolate + NADPH (R01220, EC 1.5.1.5). Catalysed by methylenetetrahydrofolate dehydrogenase (NADP+) / methenyltetrahydrofolate cyclohydrolase: folD.
L-Aspartate <=> 4-Phospho-L-aspartate. ATP + L-Aspartate <=> ADP + 4-Phospho-L-aspartate (R00480, EC 2.7.2.4). Catalysed by aspartate kinase: lysC (NMBM04240196_0719).
4-Phospho-L-aspartate <=> L-Aspartate 4-semialdehyde. L-Aspartate 4-semialdehyde + Orthophosphate + NADP+ <=> 4-Phospho-L-aspartate + NADPH + H+ (R02291, EC 1.2.1.11). Catalysed by aspartate-semialdehyde dehydrogenase: asd (NMBM04240196_2022).
(S)-Malate <=> Pyruvate + CO2. (S)-Malate + NADP+ <=> Pyruvate + CO2 + NADPH + H+ (R00216, EC 1.1.1.40). Catalysed by malate dehydrogenase (oxaloacetate-decarboxylating)(NADP+): maeB (NMBM04240196_1496).
Nitric oxide <=> Nitrous oxide. 2 Nitric oxide + 2 Ferrocytochrome c + 2 H+ <=> Nitrous oxide + 2 Ferricytochrome c + H2O (R00294, EC 1.7.2.5). Catalysed by nitric oxide reductase subunit B: norB (NMBM04240196_0602).
Glycolaldehyde <=> Glycolate. Glycolaldehyde + NAD+ + H2O <=> Glycolate + NADH + H+ (R01333, EC 1.2.1.21). Catalysed by lactaldehyde dehydrogenase / glycolaldehyde dehydrogenase: aldA (NMBM04240196_1906).
Glycolate <=> Glyoxylate. Glycolate + NAD+ <=> Glyoxylate + NADH + H+ (R00717, EC 1.1.1.29). Catalysed by glycerate dehydrogenase: hprA.
Pyruvate <=> Phosphoenolpyruvate. ATP + Pyruvate <=> ADP + Phosphoenolpyruvate (R00200, EC 2.7.1.40). Catalysed by pyruvate kinase: pyk (NMBM04240196_0098).
Pyruvate <=> Acetyl-CoA. Pyruvate + CoA + NAD+ <=> Acetyl-CoA + CO2 + NADH + H+ (R00209, EC 1.2.1.104). Catalysed by pyruvate dehydrogenase E1 component: aceE (NMBM04240196_0865); dihydrolipoyl dehydrogenase: NMBM04240196_0863, NMBM04240196_1205, NMBM04240196_1214; pyruvate dehydrogenase E2 component (dihydrolipoyllysine-residue acetyltransferase): aceF (NMBM04240196_0864).
Succinate semialdehyde <=> Succinate. Succinate semialdehyde + NAD+ + H2O <=> Succinate + NADH + H+ (R00713, EC 1.2.1.16, 1.2.1.24). Catalysed by succinate-semialdehyde dehydrogenase / glutarate-semialdehyde dehydrogenase: NMBM04240196_0725; succinate-semialdehyde dehydrogenase: NMBM04240196_0854.
Succinate semialdehyde <=> Succinate. Succinate semialdehyde + NADP+ + H2O <=> Succinate + NADPH + H+ (R00714, EC 1.2.1.16, 1.2.1.79). Catalysed by succinate-semialdehyde dehydrogenase / glutarate-semialdehyde dehydrogenase: NMBM04240196_0725; succinate-semialdehyde dehydrogenase: NMBM04240196_0854.
L-Glutamate <=> 2-Oxoglutarate. L-Glutamate + NAD+ + H2O <=> 2-Oxoglutarate + Ammonia + NADH + H+ (R00243, EC 1.4.1.2). Catalysed by glutamate dehydrogenase: gluD (NMBM04240196_0733).
2-Oxoglutarate <=> Succinyl-CoA. 2-Oxoglutarate + CoA + NAD+ <=> Succinyl-CoA + CO2 + NADH + H+ (R08549, EC 1.2.1.105). Catalysed by 2-oxoglutarate dehydrogenase E1 component: sucA (NMBM04240196_1207); dihydrolipoyl dehydrogenase: NMBM04240196_0863, NMBM04240196_1205, NMBM04240196_1214; 2-oxoglutarate dehydrogenase E2 component (dihydrolipoamide succinyltransferase): sucB (NMBM04240196_1206).
L-Glutamate <=> L-Glutamyl-tRNA(Glu). tRNA(Glu) + L-Glutamate + ATP <=> L-Glutamyl-tRNA(Glu) + Diphosphate + AMP (R05578, EC 6.1.1.17). Catalysed by glutamyl-tRNA synthetase: gltX (NMBM04240196_0003).
L-Glutamyl-tRNA(Glu) <=> (S)-4-Amino-5-oxopentanoate. L-Glutamyl-tRNA(Glu) + NADPH + H+ <=> (S)-4-Amino-5-oxopentanoate + tRNA(Glu) + NADP+ (R04109, EC 1.2.1.70). Catalysed by glutamyl-tRNA reductase: hemA (NMBM04240196_1589).
(S)-4-Amino-5-oxopentanoate <=> 5-Aminolevulinate. 5-Aminolevulinate <=> (S)-4-Amino-5-oxopentanoate (R02272, EC 5.4.3.8). Catalysed by glutamate-1-semialdehyde 2,1-aminomutase: hemL (NMBM04240196_1803).
5-Aminolevulinate <=> Porphobilinogen. 2 5-Aminolevulinate <=> Porphobilinogen + 2 H2O (R00036, EC 4.2.1.24). Catalysed by porphobilinogen synthase: hemB (NMBM04240196_1364).
Porphobilinogen <=> Hydroxymethylbilane. 4 Porphobilinogen + H2O <=> Hydroxymethylbilane + 4 Ammonia (R00084, EC 2.5.1.61). Catalysed by hydroxymethylbilane synthase: hemC (NMBM04240196_1626).
Hydroxymethylbilane <=> Uroporphyrinogen III. Hydroxymethylbilane <=> Uroporphyrinogen III + H2O (R03165, EC 4.2.1.75). Catalysed by uroporphyrinogen-III synthase: hemD (NMBM04240196_1387).
Uroporphyrinogen III <=> Precorrin 2. 2 S-Adenosyl-L-methionine + Uroporphyrinogen III <=> 2 S-Adenosyl-L-homocysteine + Precorrin 2 (R03194, EC 2.1.1.107). Catalysed by uroporphyrin-III C-methyltransferase / precorrin-2 dehydrogenase / sirohydrochlorin ferrochelatase: cysG (NMBM04240196_1007); uroporphyrin-III C-methyltransferase: NMBM04240196_1386.
Precorrin 2 <=> Sirohydrochlorin. Precorrin 2 + NAD+ <=> Sirohydrochlorin + NADH + H+ (R03947, EC 1.3.1.76). Catalysed by uroporphyrin-III C-methyltransferase / precorrin-2 dehydrogenase / sirohydrochlorin ferrochelatase: cysG.
D-Ribose 5-phosphate <=> 5-Phospho-alpha-D-ribose 1-diphosphate. ATP + D-Ribose 5-phosphate <=> AMP + 5-Phospho-alpha-D-ribose 1-diphosphate (R01049, EC 2.7.6.1). Catalysed by ribose-phosphate pyrophosphokinase: prs (NMBM04240196_1286).
L-Serine <=> O-Acetyl-L-serine. L-Serine + Acetyl-CoA <=> O-Acetyl-L-serine + CoA (R00586, EC 2.3.1.30). Catalysed by serine O-acetyltransferase: cysE (NMBM04240196_1606).
Hydrogen sulfide + O-Acetyl-L-serine <=> Acetate + L-Cysteine. O-Acetyl-L-serine + Hydrogen sulfide <=> L-Cysteine + Acetate (R00897, EC 2.5.1.47). Catalysed by cysteine synthase: cysK (NMBM04240196_1401).
L-Serine <=> 5,10-Methylenetetrahydromethanopterin. L-Serine + 5,6,7,8-Tetrahydromethanopterin <=> 5,10-Methylenetetrahydromethanopterin + Glycine + H2O (R09099, EC 2.1.2.1). Catalysed by glycine hydroxymethyltransferase: glyA.
2-Phospho-D-glycerate <=> 3-Phospho-D-glycerate (R01518, EC 5.4.2.11). Catalysed by 2,3-bisphosphoglycerate-dependent phosphoglycerate mutase: gpm (NMBM04240196_0622).
alpha-D-Glucose 6-phosphate <=> beta-D-Fructose 6-phosphate (R02740, EC 5.3.1.9). Catalysed by glucose-6-phosphate isomerase: NMBM04240196_0342, pgi.
4-Hydroxybenzoate <=> Phenol. 4-Hydroxybenzoate <=> Phenol + CO2 (R01238, EC 4.1.1.61). Catalysed by flavin prenyltransferase: ubiX (NMBM04240196_1881).
S-(Hydroxymethyl)glutathione <=> S-Formylglutathione. S-(Hydroxymethyl)glutathione + NAD+ <=> S-Formylglutathione + NADH + H+ (R06983, EC 1.1.1.284). Catalysed by S-(hydroxymethyl)glutathione dehydrogenase / alcohol dehydrogenase: adhC (NMBM04240196_0898).
S-Formylglutathione <=> Formate. S-Formylglutathione + H2O <=> Formate + Glutathione (R00527, EC 3.1.2.12). Catalysed by S-formylglutathione hydrolase: fghA (NMBM04240196_0897).
D-Gluconic acid <=> 6-Phospho-D-gluconate. ATP + D-Gluconic acid <=> ADP + 6-Phospho-D-gluconate (R01737, EC 2.7.1.12). Catalysed by gluconokinase: gntK (NMBM04240196_1970).
L-Aspartate 4-semialdehyde <=> (2S,4S)-4-Hydroxy-2,3,4,5-tetrahydrodipicolinate. L-Aspartate 4-semialdehyde + Pyruvate <=> (2S,4S)-4-Hydroxy-2,3,4,5-tetrahydrodipicolinate + H2O (R10147, EC 4.3.3.7). Catalysed by 4-hydroxy-tetrahydrodipicolinate synthase: dapA (NMBM04240196_1231).
Ammonia <=> L-Glutamine. ATP + L-Glutamate + Ammonia <=> ADP + Orthophosphate + L-Glutamine (R00253, EC 6.3.1.2). Catalysed by glutamine synthetase: glnA (NMBM04240196_0369).
O-Succinyl-L-homoserine + Hydrogen sulfide <=> L-Homocysteine + Succinate (R01288, EC 2.5.1.48, 2.5.1.-). Catalysed by cystathionine gamma-synthase: metC (NMBM04240196_1363); O-succinylhomoserine sulfhydrylase: metZ (NMBM04240196_0616).
Thiosulfate <=> Sulfite. Thiosulfate + Cyanide ion <=> Sulfite + Thiocyanate (R01931, EC 2.8.1.1). Catalysed by thiosulfate sulfurtransferase: NMBM04240196_1380.
D-Glucose 1-phosphate <=> UDP-glucose. UTP + D-Glucose 1-phosphate <=> Diphosphate + UDP-glucose (R00289, EC 2.7.7.9). Catalysed by UTP--glucose-1-phosphate uridylyltransferase: galU (NMBM04240196_1529).
O-Phospho-L-serine <=> L-Serine. O-Phospho-L-serine + H2O <=> L-Serine + Orthophosphate (R00582, EC 3.1.3.3). Catalysed by phosphoserine phosphatase: serB (NMBM04240196_1183).
(R)-Lactate <=> Pyruvate. (R)-Lactate + NAD+ <=> Pyruvate + NADH + H+ (R00704, EC 1.1.1.28). Catalysed by D-lactate dehydrogenase (quinone): dld (NMBM04240196_1166); D-lactate dehydrogenase: ldhA (NMBM04240196_0546).
Ethanol <=> Acetaldehyde. Ethanol + NAD+ <=> Acetaldehyde + NADH + H+ (R00754, EC 1.1.1.1). Catalysed by S-(hydroxymethyl)glutathione dehydrogenase / alcohol dehydrogenase: adhC; alcohol dehydrogenase, propanol-preferring: NMBM04240196_1619.
D-Fructose 1-phosphate <=> Glycerone phosphate. D-Fructose 1-phosphate <=> Glycerone phosphate + D-Glyceraldehyde (R02568, EC 4.1.2.13). Catalysed by fructose-bisphosphate aldolase, class II: fba.
alpha-D-Glucose <=> beta-D-Glucose (R01602, EC 5.1.3.3). Catalysed by aldose 1-epimerase: galM (NMBM04240196_0397).
beta-D-Glucose <=> beta-D-Glucose 6-phosphate. ATP + beta-D-Glucose <=> ADP + beta-D-Glucose 6-phosphate (R01600, EC 2.7.1.2). Catalysed by glucokinase: glk (NMBM04240196_0816).
alpha-D-Glucose <=> alpha-D-Glucose 6-phosphate. ATP + alpha-D-Glucose <=> ADP + alpha-D-Glucose 6-phosphate (R01786, EC 2.7.1.2). Catalysed by glucokinase: glk.
D-Glucose 1-phosphate <=> alpha-D-Glucose 6-phosphate (R00959, EC 5.4.2.2). Catalysed by phosphomannomutase / phosphoglucomutase: pgm (NMBM04240196_1374).
Pyridoxamine <=> Pyridoxal. Pyridoxamine + H2O + Oxygen <=> Pyridoxal + Ammonia + Hydrogen peroxide (R01710, EC 1.4.3.5). Catalysed by pyridoxamine 5'-phosphate oxidase: pdxH (NMBM04240196_0846).
Pyridoxine <=> Pyridoxal. Pyridoxine + Oxygen <=> Pyridoxal + Hydrogen peroxide (R01711, EC 1.4.3.5). Catalysed by pyridoxamine 5'-phosphate oxidase: pdxH.
L-Homoserine <=> O-Phospho-L-homoserine. ATP + L-Homoserine <=> ADP + O-Phospho-L-homoserine (R01771, EC 2.7.1.39). Catalysed by homoserine kinase type II: thrB (NMBM04240196_1971).
O-Phospho-L-homoserine <=> L-Threonine. O-Phospho-L-homoserine + H2O <=> L-Threonine + Orthophosphate (R01466, EC 4.2.3.1). Catalysed by threonine synthase: thrC (NMBM04240196_1115).
L-Homoserine <=> L-Aspartate 4-semialdehyde. L-Homoserine + NAD+ <=> L-Aspartate 4-semialdehyde + NADH + H+ (R01773, EC 1.1.1.3). Catalysed by homoserine dehydrogenase: hom (NMBM04240196_0976).
L-Homoserine <=> L-Aspartate 4-semialdehyde. L-Homoserine + NADP+ <=> L-Aspartate 4-semialdehyde + NADPH + H+ (R01775, EC 1.1.1.3). Catalysed by homoserine dehydrogenase: hom.
L-Homoserine <=> O-Succinyl-L-homoserine. Succinyl-CoA + L-Homoserine <=> CoA + O-Succinyl-L-homoserine (R01777, EC 2.3.1.46). Catalysed by homoserine O-acetyltransferase/O-succinyltransferase: metX (NMBM04240196_1220).
(S)-Lactaldehyde <=> (S)-Lactate. (S)-Lactaldehyde + NAD+ + H2O <=> (S)-Lactate + NADH + H+ (R01446, EC 1.2.1.22). Catalysed by lactaldehyde dehydrogenase / glycolaldehyde dehydrogenase: aldA.
4-Hydroxyphenylacetate <=> 3,4-Dihydroxyphenylacetate. 4-Hydroxyphenylacetate + Oxygen + NADH + H+ <=> 3,4-Dihydroxyphenylacetate + NAD+ + H2O (R02698, EC 1.14.14.9). Catalysed by flavin reductase (NADH): hpaC (NMBM04240196_1783).
N-Succinyl-LL-2,6-diaminoheptanedioate <=> LL-2,6-Diaminoheptanedioate. N-Succinyl-LL-2,6-diaminoheptanedioate + H2O <=> Succinate + LL-2,6-Diaminoheptanedioate (R02734, EC 3.5.1.18). Catalysed by succinyl-diaminopimelate desuccinylase: dapE (NMBM04240196_0687).
LL-2,6-Diaminoheptanedioate <=> meso-2,6-Diaminoheptanedioate (R02735, EC 5.1.1.7). Catalysed by diaminopimelate epimerase: dapF (NMBM04240196_1403).
meso-2,6-Diaminoheptanedioate <=> L-Lysine. meso-2,6-Diaminoheptanedioate <=> L-Lysine + CO2 (R00451, EC 4.1.1.20). Catalysed by diaminopimelate decarboxylase: lysA (NMBM04240196_1913).
O-Phospho-L-serine <=> 3-Phosphonooxypyruvate. O-Phospho-L-serine + 2-Oxoglutarate <=> 3-Phosphonooxypyruvate + L-Glutamate (R04173, EC 2.6.1.52). Catalysed by phosphoserine aminotransferase: serC (NMBM04240196_0596).
2,3,4,5-Tetrahydrodipicolinate <=> (2S,4S)-4-Hydroxy-2,3,4,5-tetrahydrodipicolinate. 2,3,4,5-Tetrahydrodipicolinate + NAD+ + H2O <=> (2S,4S)-4-Hydroxy-2,3,4,5-tetrahydrodipicolinate + NADH + H+ (R04198, EC 1.17.1.8). Catalysed by 4-hydroxy-tetrahydrodipicolinate reductase: dapB (NMBM04240196_0208).
2,3,4,5-Tetrahydrodipicolinate <=> (2S,4S)-4-Hydroxy-2,3,4,5-tetrahydrodipicolinate. 2,3,4,5-Tetrahydrodipicolinate + NADP+ + H2O <=> (2S,4S)-4-Hydroxy-2,3,4,5-tetrahydrodipicolinate + NADPH + H+ (R04199, EC 1.17.1.8). Catalysed by 4-hydroxy-tetrahydrodipicolinate reductase: dapB.
2,3,4,5-Tetrahydrodipicolinate <=> N-Succinyl-2-L-amino-6-oxoheptanedioate. Succinyl-CoA + 2,3,4,5-Tetrahydrodipicolinate + H2O <=> CoA + N-Succinyl-2-L-amino-6-oxoheptanedioate (R04365, EC 2.3.1.117). Catalysed by 2,3,4,5-tetrahydropyridine-2,6-dicarboxylate N-succinyltransferase: dapD (NMBM04240196_0343).
N-Succinyl-LL-2,6-diaminoheptanedioate <=> N-Succinyl-2-L-amino-6-oxoheptanedioate. N-Succinyl-LL-2,6-diaminoheptanedioate + 2-Oxoglutarate <=> N-Succinyl-2-L-amino-6-oxoheptanedioate + L-Glutamate (R04475, EC 2.6.1.17). Catalysed by acetylornithine/N-succinyldiaminopimelate aminotransferase: argD (NMBM04240196_0835); N-succinyldiaminopimelate aminotransferase: NMBM04240196_1268.
trans-3-Chloro-2-propene-1-ol <=> trans-3-Chloroallyl aldehyde. trans-3-Chloro-2-propene-1-ol + NAD+ <=> trans-3-Chloroallyl aldehyde + NADH + H+ (R05233, EC 1.1.1.1). Catalysed by S-(hydroxymethyl)glutathione dehydrogenase / alcohol dehydrogenase: adhC; alcohol dehydrogenase, propanol-preferring: NMBM04240196_1619.
cis-3-Chloro-2-propene-1-ol <=> cis-3-Chloroallyl aldehyde. cis-3-Chloro-2-propene-1-ol + NAD+ <=> cis-3-Chloroallyl aldehyde + NADH + H+ (R05234, EC 1.1.1.1). Catalysed by S-(hydroxymethyl)glutathione dehydrogenase / alcohol dehydrogenase: adhC; alcohol dehydrogenase, propanol-preferring: NMBM04240196_1619.
1-Hydroxymethylnaphthalene <=> 1-Naphthaldehyde. 1-Hydroxymethylnaphthalene + NAD+ <=> 1-Naphthaldehyde + NADH + H+ (R06917, EC 1.1.1.1). Catalysed by S-(hydroxymethyl)glutathione dehydrogenase / alcohol dehydrogenase: adhC; alcohol dehydrogenase, propanol-preferring: NMBM04240196_1619.
(2-Naphthyl)methanol <=> 2-Naphthaldehyde. (2-Naphthyl)methanol + NAD+ <=> 2-Naphthaldehyde + NADH + H+ (R06927, EC 1.1.1.1). Catalysed by S-(hydroxymethyl)glutathione dehydrogenase / alcohol dehydrogenase: adhC; alcohol dehydrogenase, propanol-preferring: NMBM04240196_1619.

Other genes on the map
fdx (NMBM04240196_1027): ferredoxin, 2Fe-2S type, ISC system [K04755]

Modules complete in this genome
Pentose phosphate pathway (Pentose phosphate cycle) (M00004)
Pentose phosphate pathway, oxidative phase, glucose-6P => ribulose-5P (M00006)
Pentose phosphate pathway, non-oxidative phase, fructose-6P => ribose-5P (M00007)
Entner-Doudoroff pathway, glucose-6P => glyceraldehyde-3P + pyruvate (M00008)
Phosphate acetyltransferase-acetate kinase pathway, acetyl-CoA => acetate (M00579)
Methylcitrate cycle (M00982)
